One subsystem of Model Exported from COBRA Toolbox (hongzhonglu/yeast_GEM_multi_omics_analysis), a genome-scale metabolic model of Saccharomyces cerevisiae S288C: 27 reactions and 3 genes.

- 1D-myo-inositol 1-phosphate (s_0127) <-> 1D-myo-inositol 1-phosphate (s_0126) in the cytoplasm. 1D-myo-inositol 1-phosphate transport, no gene assigned.
- ADP (s_0394) <-> ADP (s_0395) in the cytoplasm. ADP transport, no gene assigned.
- ATP (s_0434) <-> ATP (s_0435) in the cytoplasm. ATP transport, no gene assigned.
- CO2 (s_0456) <-> CO2 (s_0457) in the cytoplasm. CO2 transport, no gene assigned.
- CoA (s_0529) <-> CoA (s_0530) in the cytoplasm. coenzyme A transport, no gene assigned.
- dolichyl phosphate (s_0645) <-> dolichyl phosphate (s_0646) in the cytoplasm. dolichol phosphate transport, no gene assigned.
- ergosta-5,7,22,24(28)-tetraen-3beta-ol (s_0662) <-> ergosta-5,7,22,24(28)-tetraen-3beta-ol (s_0663) in the cytoplasm. ergosta-5,6,22,24,(28)-tetraen-3beta-ol transport, no gene assigned.
- ergosterol (s_0667) <-> ergosterol (s_0666) in the cytoplasm. ergosterol transport, no gene assigned.
- H+ (s_0794) <-> H+ (s_0795) in the cytoplasm. H+ diffusion, no gene assigned.
- hexacosanoyl-CoA (s_0816) <-> hexacosanoyl-CoA (s_0817) in the cytoplasm. hexacosanoyl-CoA transport, no gene assigned.
- mannan (s_1107) <-> mannan (s_1108) in the cytoplasm. mannan transport, no gene assigned.
- NADP(+) (s_1207) <-> NADP(+) (s_1208) in the cytoplasm. NADP(+) transport, no gene assigned.
- NADPH (s_1212) <-> NADPH (s_1213) in the cytoplasm. NADPH transport, no gene assigned.
- oxygen (s_1275) <-> oxygen (s_1276) in the cytoplasm. O2 transport, no gene assigned.
- palmitoyl-CoA (s_1302) <-> palmitoyl-CoA (s_1303) in the cytoplasm. palmitoyl-CoA transport, no gene assigned.
- squalene (s_1447) <-> squalene (s_1448) in the cytoplasm. squalene transport, no gene assigned.
- (S)-2,3-epoxysqualene (s_0038) <-> (S)-2,3-epoxysqualene (s_0037) in the cytoplasm. squalene-2,3-epoxide transport, no gene assigned.
- tetracosanoyl-CoA (s_1479) <-> tetracosanoyl-CoA (s_1480) in the cytoplasm. tetracosanoyl-CoA transport, no gene assigned.
- H2O (s_0803) <-> H2O (s_0804) in the cytoplasm. water diffusion, encoded by AQY2 [YLL052C] or AQY1 [YPR192W].
- long-chain base backbone (s_3726) -> long-chain base backbone (s_3727) in the cytoplasm. long-chain base transport, no gene assigned. pseudo-reaction part of the SLIMEr formalism (PR #112); units in mg/gDWh
- long-chain base phosphate backbone (s_3728) -> long-chain base phosphate backbone (s_3729) in the cytoplasm. long-chain base phosphate transport, no gene assigned. pseudo-reaction part of the SLIMEr formalism (PR #112); units in mg/gDWh
- ATP + H2O + Mn(2+) <-> ADP + H+ + phosphate + Mn(2+) in the cytoplasm. Manganese-transporting ATPase 1 (EC 3.6.3.-), encoded by SPF1 [YEL031W]. added after new annotation (PR #142)
- acetate (s_0362) <-> acetate (s_0363) in the cytoplasm. acetate transport, no gene assigned.
- H+ (s_0794) + O-phosphoethanolamine (s_1239) <-> H+ (s_0795) + O-phosphoethanolamine (s_1240) in the cytoplasm. O-phosphoethanolamine transport, no gene assigned.
- UMP (s_1545) <-> UMP (s_3781) in the cytoplasm. UMP transport, no gene assigned.
- glutathione (s_0750) <-> glutathione (s_3831) in the cytoplasm. glutathione transport, no gene assigned.
- UDP-D-glucose (s_1543) <-> UDP-D-glucose (s_4015) in the cytoplasm. UDP-D-glucose transport, no gene assigned.

Subsystem: Transport [c, er]